test (arendma/Crekapp): Carbon fixation
Organism: an organism or community that the file does not name
134 reactions and 59 genes.

1. carbonate dehydratase (HCO3 equilibration reaction), irreversible, chloroplast (arm)
   H+ + Bicarbonate => pmet_HCO3Ehi  (chloroplast)
   Genes: Q39588 or Q6S7R9

2. carbonate dehydratase (HCO3 equilibration reaction), irreversible, chloroplast (No1)
   pmet_HCO3Ehi [chloroplast] + 2.5253e-09 prot_Q39588 [cytosol] => CO2 [chloroplast] + H2O [chloroplast]
   Genes: Q39588

3. carbonate dehydratase (HCO3 equilibration reaction), irreversible, chloroplast (No2)
   pmet_HCO3Ehi [chloroplast] + 2.5253e-09 prot_Q6S7R9 [cytosol] => CO2 [chloroplast] + H2O [chloroplast]
   Genes: Q6S7R9

4. pyruvate kinase, flagellar (arm)
   ADP + H+ + Phosphoenolpyruvate => pmet_PYKf  (flagellum)
   Genes: A8IVR6 or A0A2K3D9J3 or A0A2K3DST4 or A0A2K3DV78 or A0A2K3E3L1 or A0A2K3E3N8 or A0A2K3E3M1 or A0A2K3E3M5

5. pyruvate kinase, flagellar (No1)
   2.3501e-07 prot_A8IVR6 [cytosol] + pmet_PYKf [flagellum] => ATP [flagellum] + Pyruvate [flagellum]
   Genes: A8IVR6

6. pyruvate kinase, flagellar (No2)
   2.3501e-07 prot_A0A2K3D9J3 [cytosol] + pmet_PYKf [flagellum] => ATP [flagellum] + Pyruvate [flagellum]
   Genes: A0A2K3D9J3

7. pyruvate kinase, flagellar (No3)
   2.3501e-07 prot_A0A2K3DST4 [cytosol] + pmet_PYKf [flagellum] => ATP [flagellum] + Pyruvate [flagellum]
   Genes: A0A2K3DST4

8. pyruvate kinase, flagellar (No4)
   2.3501e-07 prot_A0A2K3DV78 [cytosol] + pmet_PYKf [flagellum] => ATP [flagellum] + Pyruvate [flagellum]
   Genes: A0A2K3DV78

9. pyruvate kinase, flagellar (No5)
   2.3501e-07 prot_A0A2K3E3L1 [cytosol] + pmet_PYKf [flagellum] => ATP [flagellum] + Pyruvate [flagellum]
   Genes: A0A2K3E3L1

10. pyruvate kinase, flagellar (No6)
   2.3501e-07 prot_A0A2K3E3N8 [cytosol] + pmet_PYKf [flagellum] => ATP [flagellum] + Pyruvate [flagellum]
   Genes: A0A2K3E3N8

11. pyruvate kinase, flagellar (No7)
   2.3501e-07 prot_A0A2K3E3M1 [cytosol] + pmet_PYKf [flagellum] => ATP [flagellum] + Pyruvate [flagellum]
   Genes: A0A2K3E3M1

12. pyruvate kinase, flagellar (No8)
   2.3501e-07 prot_A0A2K3E3M5 [cytosol] + pmet_PYKf [flagellum] => ATP [flagellum] + Pyruvate [flagellum]
   Genes: A0A2K3E3M5

13. carbonic anhydrase (reversible) (arm)
   CO2 + H2O => pmet_HCO3E_REV  (cytosol)
   Genes: A0A2K3D1I6 or A8IT00 or A8IT01 or A7UCH9

14. carbonic anhydrase (reversible) (No1)
   2.5253e-09 prot_A0A2K3D1I6 + pmet_HCO3E_REV => H+ + Bicarbonate  (cytosol)
   Genes: A0A2K3D1I6

15. carbonic anhydrase (arm)
   H+ + Bicarbonate => pmet_HCO3E  (cytosol)
   Genes: A0A2K3D1I6 or A8IT00 or A8IT01 or A7UCH9

16. carbonic anhydrase (No1)
   pmet_HCO3E + 2.5253e-09 prot_A0A2K3D1I6 => CO2 + H2O  (cytosol)
   Genes: A0A2K3D1I6

17. carbonic anhydrase (No2)
   pmet_HCO3E + 2.5253e-09 prot_A8IT00 => CO2 + H2O  (cytosol)
   Genes: A8IT00

18. carbonic anhydrase (No3)
   pmet_HCO3E + 2.5253e-09 prot_A8IT01 => CO2 + H2O  (cytosol)
   Genes: A8IT01

19. carbonic anhydrase (No4)
   pmet_HCO3E + 2.5253e-09 prot_A7UCH9 => CO2 + H2O  (cytosol)
   Genes: A7UCH9

20. carbonic anhydrase (reversible) (No2)
   2.5253e-09 prot_A8IT00 + pmet_HCO3E_REV => H+ + Bicarbonate  (cytosol)
   Genes: A8IT00

21. carbonic anhydrase (reversible) (No3)
   2.5253e-09 prot_A8IT01 + pmet_HCO3E_REV => H+ + Bicarbonate  (cytosol)
   Genes: A8IT01

22. carbonic anhydrase (reversible) (No4)
   2.5253e-09 prot_A7UCH9 + pmet_HCO3E_REV => H+ + Bicarbonate  (cytosol)
   Genes: A7UCH9

23. carbonate dehydratase (HCO3 equilibration reaction), irreversible, mitochondrial (reversible) (arm)
   CO2 + H2O => pmet_HCO3Em_REV  (mitochondria)
   Genes: Q6S7R7 or A8JHY4 or P93108 or P93109

24. carbonate dehydratase (HCO3 equilibration reaction), irreversible, mitochondrial (reversible) (No1)
   2.3742e-07 prot_Q6S7R7 [cytosol] + pmet_HCO3Em_REV [mitochondria] => H+ [mitochondria] + Bicarbonate [mitochondria]
   Genes: Q6S7R7

25. carbonate dehydratase (HCO3 equilibration reaction), irreversible, mitochondrial (arm)
   H+ + Bicarbonate => pmet_HCO3Em  (mitochondria)
   Genes: Q6S7R7 or A8JHY4 or P93108 or P93109

26. carbonate dehydratase (HCO3 equilibration reaction), irreversible, mitochondrial (No1)
   pmet_HCO3Em [mitochondria] + 2.3742e-07 prot_Q6S7R7 [cytosol] => CO2 [mitochondria] + H2O [mitochondria]
   Genes: Q6S7R7

27. carbonate dehydratase (HCO3 equilibration reaction), irreversible, mitochondrial (No2)
   pmet_HCO3Em [mitochondria] + 2.5253e-09 prot_A8JHY4 [cytosol] => CO2 [mitochondria] + H2O [mitochondria]
   Genes: A8JHY4

28. carbonate dehydratase (HCO3 equilibration reaction), irreversible, mitochondrial (No3)
   pmet_HCO3Em [mitochondria] + 2.5253e-09 prot_P93108 [cytosol] => CO2 [mitochondria] + H2O [mitochondria]
   Genes: P93108

29. carbonate dehydratase (HCO3 equilibration reaction), irreversible, mitochondrial (No4)
   pmet_HCO3Em [mitochondria] + 2.5253e-09 prot_P93109 [cytosol] => CO2 [mitochondria] + H2O [mitochondria]
   Genes: P93109

30. carbonate dehydratase (HCO3 equilibration reaction), irreversible, mitochondrial (reversible) (No2)
   2.5253e-09 prot_A8JHY4 [cytosol] + pmet_HCO3Em_REV [mitochondria] => H+ [mitochondria] + Bicarbonate [mitochondria]
   Genes: A8JHY4

31. carbonate dehydratase (HCO3 equilibration reaction), irreversible, mitochondrial (reversible) (No3)
   2.5253e-09 prot_P93108 [cytosol] + pmet_HCO3Em_REV [mitochondria] => H+ [mitochondria] + Bicarbonate [mitochondria]
   Genes: P93108

32. carbonate dehydratase (HCO3 equilibration reaction), irreversible, mitochondrial (reversible) (No4)
   2.5253e-09 prot_P93109 [cytosol] + pmet_HCO3Em_REV [mitochondria] => H+ [mitochondria] + Bicarbonate [mitochondria]
   Genes: P93109

33. malate dehydrogenase (decarboxylating), EC 1.1.1.39
   L-Malate + Nicotinamide adenine dinucleotide => CO2 + Nicotinamide adenine dinucleotide - reduced + Pyruvate  (mitochondria)
   Genes: A0A2K3DN65

34. sedoheptulose-bisphosphatase, EC 3.1.3.37
   H2O + Sedoheptulose 1,7-bisphosphate => Phosphate + Sedoheptulose 7-phosphate  (chloroplast)
   Genes: A0A2K3DY10

35. transketolase 1 (reversible) (No1)
   D-glyceraldehyde 3-phosphate [chloroplast] + Sedoheptulose 7-phosphate [chloroplast] + 2.6042e-06 prot_A8IAN1 [cytosol] => alpha-D-Ribose 5-phosphate [chloroplast] + D-Xylulose 5-phosphate [chloroplast]
   Genes: A8IAN1

36. ribose-5-phosphate isomerase (No1)
   alpha-D-Ribose 5-phosphate [chloroplast] + 8.0749e-08 prot_A8IRQ1 [cytosol] => D-Ribulose 5-phosphate [chloroplast]
   Genes: A8IRQ1

37. phosphoribulokinase (No1)
   ATP [chloroplast] + D-Ribulose 5-phosphate [chloroplast] + 1.0559e-06 prot_A8IYP4 [cytosol] => ADP [chloroplast] + H+ [chloroplast] + D-Ribulose 1,5-bisphosphate [chloroplast]
   Genes: A8IYP4

38. ribulose-bisphosphate carboxylase (arm)
   CO2 + H2O + D-Ribulose 1,5-bisphosphate => pmet_RBPCh  (chloroplast)
   Genes: (P00877 and P00873) or (P00877 and A0A2K3E3L3)

39. ribulose-bisphosphate carboxylase (No1)
   pmet_RBPCh [chloroplast] + 4.7893e-05 prot_P00873 [cytosol] + 4.7893e-05 prot_P00877 [cytosol] => 2 3-Phospho-D-glycerate [chloroplast] + 2 H+ [chloroplast]
   Genes: P00877 and P00873

40. phosphoglycerate kinase, chloroplast (reversible) (No1)
   3-Phospho-D-glycerate [chloroplast] + ATP [chloroplast] + 3.2795e-06 prot_A8JC04 [cytosol] => 3-Phospho-D-glyceroyl phosphate [chloroplast] + ADP [chloroplast]
   Genes: A8JC04

41. glyceraldehyde-3-phosphate dehydrogenase (NADP+) (phosphorylating) (No1)
   3-Phospho-D-glyceroyl phosphate [chloroplast] + H+ [chloroplast] + Nicotinamide adenine dinucleotide phosphate - reduced [chloroplast] + 6.6295e-07 prot_A8HP84 [cytosol] => D-glyceraldehyde 3-phosphate [chloroplast] + Nicotinamide adenine dinucleotide phosphate [chloroplast] + Phosphate [chloroplast]
   Genes: A8HP84

42. triosephosphate isomerase (reversible) (No1)
   D-glyceraldehyde 3-phosphate [chloroplast] + 8.2378e-08 prot_Q5S7Y5 [cytosol] => Dihydroxyacetone phosphate [chloroplast]
   Genes: Q5S7Y5

43. Sedoheptulose 1,7-bisphosphate D-glyceraldehyde-3-phosphate-lyase (arm)
   Dihydroxyacetone phosphate + D-Erythrose 4-phosphate => pmet_FBA3hi  (chloroplast)
   Genes: A8JCY4 or A8I9H5

44. Sedoheptulose 1,7-bisphosphate D-glyceraldehyde-3-phosphate-lyase (No1)
   pmet_FBA3hi [chloroplast] + 0.13889 prot_A8JCY4 [cytosol] => Sedoheptulose 1,7-bisphosphate [chloroplast]
   Genes: A8JCY4

45. Sedoheptulose 1,7-bisphosphate D-glyceraldehyde-3-phosphate-lyase (No2)
   pmet_FBA3hi [chloroplast] + 1.77835e-07 prot_A8I9H5 [cytosol] => Sedoheptulose 1,7-bisphosphate [chloroplast]
   Genes: A8I9H5

46. triosephosphate isomerase (No1)
   Dihydroxyacetone phosphate [chloroplast] + 1.0404e-06 prot_Q5S7Y5 [cytosol] => D-glyceraldehyde 3-phosphate [chloroplast]
   Genes: Q5S7Y5

47. transketolase 2 (reversible) (No1)
   beta-D-Fructose 6-phosphate [chloroplast] + D-glyceraldehyde 3-phosphate [chloroplast] + 2.6042e-06 prot_A8IAN1 [cytosol] => D-Erythrose 4-phosphate [chloroplast] + D-Xylulose 5-phosphate [chloroplast]
   Genes: A8IAN1

48. transketolase 2 (No1)
   D-Erythrose 4-phosphate [chloroplast] + D-Xylulose 5-phosphate [chloroplast] + 2.6042e-06 prot_A8IAN1 [cytosol] => beta-D-Fructose 6-phosphate [chloroplast] + D-glyceraldehyde 3-phosphate [chloroplast]
   Genes: A8IAN1

49. transketolase 1 (No1)
   alpha-D-Ribose 5-phosphate [chloroplast] + D-Xylulose 5-phosphate [chloroplast] + 2.6042e-06 prot_A8IAN1 [cytosol] => D-glyceraldehyde 3-phosphate [chloroplast] + Sedoheptulose 7-phosphate [chloroplast]
   Genes: A8IAN1

50. D-Ribulose-5-Phosphate 3-Epimerase (reversible) (No1)
   D-Xylulose 5-phosphate [chloroplast] + 2.1368e-07 prot_A8IKW6 [cytosol] => D-Ribulose 5-phosphate [chloroplast]
   Genes: A8IKW6

51. D-Ribulose-5-Phosphate 3-Epimerase (No1)
   D-Ribulose 5-phosphate [chloroplast] + 3.9124e-08 prot_A8IKW6 [cytosol] => D-Xylulose 5-phosphate [chloroplast]
   Genes: A8IKW6

52. ribose-5-phosphate isomerase (reversible) (No1)
   D-Ribulose 5-phosphate [chloroplast] + 0.00013889 prot_A8IRQ1 [cytosol] => alpha-D-Ribose 5-phosphate [chloroplast]
   Genes: A8IRQ1

53. phosphoglycerate kinase, chloroplast (No1)
   3-Phospho-D-glyceroyl phosphate [chloroplast] + ADP [chloroplast] + 1.055e-07 prot_A8JC04 [cytosol] => 3-Phospho-D-glycerate [chloroplast] + ATP [chloroplast]
   Genes: A8JC04

54. ribulose-bisphosphate carboxylase (No2)
   pmet_RBPCh [chloroplast] + 1.08456e-07 prot_P00877 [cytosol] + 4.7893e-05 prot_A0A2K3E3L3 [cytosol] => 2 3-Phospho-D-glycerate [chloroplast] + 2 H+ [chloroplast]
   Genes: P00877 and A0A2K3E3L3

55. glyceraldehyde-3-phosphate dehydrogenase (NADP+) (phosphorylating), EC 1.2.1.13
   3-Phospho-D-glyceroyl phosphate + H+ + Nicotinamide adenine dinucleotide phosphate - reduced => D-glyceraldehyde 3-phosphate + Nicotinamide adenine dinucleotide phosphate + Phosphate  (cytosol)
   Genes: A0A2K3D5S6

56. phosphoglycerate kinase, flagellar, EC 2.7.2.3
   3-Phospho-D-glyceroyl phosphate + ADP => 3-Phospho-D-glycerate + ATP  (flagellum)

57. phosphoglycerate kinase, flagellar (reversible), EC 2.7.2.3
   3-Phospho-D-glycerate + ATP => 3-Phospho-D-glyceroyl phosphate + ADP  (flagellum)

58. phosphoglycerate kinase, mitochondrial, EC 2.7.2.3
   3-Phospho-D-glyceroyl phosphate + ADP => 3-Phospho-D-glycerate + ATP  (mitochondria)

59. phosphoglycerate kinase, mitochondrial (reversible), EC 2.7.2.3
   3-Phospho-D-glycerate + ATP => 3-Phospho-D-glyceroyl phosphate + ADP  (mitochondria)

60. alanine aminotransferase (arm)
   2-Oxoglutarate + L-Alanine => pmet_ALAAT  (cytosol)
   Genes: A8HZZ4 or A0A2K3DPY9

61. alanine aminotransferase (No1)
   5.0597e-05 prot_A8HZZ4 + pmet_ALAAT => L-Glutamate + Pyruvate  (cytosol)
   Genes: A8HZZ4

62. alanine aminotransferase (reversible) (arm)
   L-Glutamate + Pyruvate => pmet_ALAAT_REV  (cytosol)
   Genes: A8HZZ4 or A0A2K3DPY9

63. alanine aminotransferase (reversible) (No1)
   4.0492e-05 prot_A8HZZ4 + pmet_ALAAT_REV => 2-Oxoglutarate + L-Alanine  (cytosol)
   Genes: A8HZZ4

64. alanine aminotransferase (reversible) (No2)
   4.0492e-05 prot_A0A2K3DPY9 + pmet_ALAAT_REV => 2-Oxoglutarate + L-Alanine  (cytosol)
   Genes: A0A2K3DPY9

65. alanine aminotransferase (No2)
   5.0597e-05 prot_A0A2K3DPY9 + pmet_ALAAT => L-Glutamate + Pyruvate  (cytosol)
   Genes: A0A2K3DPY9

66. malate dehydrogenase (NADP+) (No1)
   H+ [chloroplast] + Nicotinamide adenine dinucleotide phosphate - reduced [chloroplast] + Oxaloacetate [chloroplast] + 1.8275e-07 prot_Q9FNS5 [cytosol] => L-Malate [chloroplast] + Nicotinamide adenine dinucleotide phosphate [chloroplast]
   Genes: Q9FNS5

67. malate dehydrogenase (oxaloacetate decarboxylating) (NADP+) (arm)
   L-Malate + Nicotinamide adenine dinucleotide phosphate => pmet_MDHC_nadp  (chloroplast)
   Genes: A0A2K3CYK2 or A8IUW1 or A0A2K3CYM9 or A8HYN3 or A0A2K3CYI4 or A8HPY0

68. malate dehydrogenase (oxaloacetate decarboxylating) (NADP+) (No1)
   pmet_MDHC_nadp [chloroplast] + 1.7361e-06 prot_A0A2K3CYK2 [cytosol] => CO2 [chloroplast] + Nicotinamide adenine dinucleotide phosphate - reduced [chloroplast] + Pyruvate [chloroplast]
   Genes: A0A2K3CYK2

69. pyruvate phosphate dikinase (arm)
   ATP + Phosphate + Pyruvate => pmet_PPDKh  (chloroplast)
   Genes: A0A2K3D9E6 or A0A2K3CR97

70. pyruvate phosphate dikinase (No1)
   pmet_PPDKh [chloroplast] + 1.8519e-05 prot_A0A2K3D9E6 [cytosol] => AMP [chloroplast] + 2 H+ [chloroplast] + Phosphoenolpyruvate [chloroplast] + Diphosphate [chloroplast]
   Genes: A0A2K3D9E6

71. pyruvate phosphate dikinase (No2)
   pmet_PPDKh [chloroplast] + 1.8519e-05 prot_A0A2K3CR97 [cytosol] => AMP [chloroplast] + 2 H+ [chloroplast] + Phosphoenolpyruvate [chloroplast] + Diphosphate [chloroplast]
   Genes: A0A2K3CR97

72. malate dehydrogenase (oxaloacetate decarboxylating) (NADP+) (reversible) (arm)
   CO2 + Nicotinamide adenine dinucleotide phosphate - reduced + Pyruvate => pmet_MDHC_nadp_hr_REV  (chloroplast)
   Genes: A0A2K3CYK2 or A8IUW1 or A0A2K3CYM9 or A8HYN3 or A0A2K3CYI4 or A8HPY0

73. malate dehydrogenase (oxaloacetate decarboxylating) (NADP+) (reversible) (No1)
   9.7775e-07 prot_A0A2K3CYK2 [cytosol] + pmet_MDHC_nadp_hr_REV [chloroplast] => L-Malate [chloroplast] + Nicotinamide adenine dinucleotide phosphate [chloroplast]
   Genes: A0A2K3CYK2

74. malate dehydrogenase, chloroplast (reversible) (arm)
   L-Malate + Nicotinamide adenine dinucleotide => pmet_MDHh_REV  (chloroplast)
   Genes: P93106 or Q9FNS5

75. malate dehydrogenase, chloroplast (reversible) (No1)
   3.6216e-06 prot_P93106 [cytosol] + pmet_MDHh_REV [chloroplast] => H+ [chloroplast] + Nicotinamide adenine dinucleotide - reduced [chloroplast] + Oxaloacetate [chloroplast]
   Genes: P93106

76. malate dehydrogenase, chloroplast (arm)
   H+ + Nicotinamide adenine dinucleotide - reduced + Oxaloacetate => pmet_MDHh  (chloroplast)
   Genes: P93106 or Q9FNS5

77. malate dehydrogenase, chloroplast (No1)
   pmet_MDHh [chloroplast] + 6.101e-08 prot_P93106 [cytosol] => L-Malate [chloroplast] + Nicotinamide adenine dinucleotide [chloroplast]
   Genes: P93106

78. malate dehydrogenase, chloroplast (No2)
   1.8275e-07 prot_Q9FNS5 [cytosol] + pmet_MDHh [chloroplast] => L-Malate [chloroplast] + Nicotinamide adenine dinucleotide [chloroplast]
   Genes: Q9FNS5

79. malate dehydrogenase, chloroplast (reversible) (No2)
   1.8275e-07 prot_Q9FNS5 [cytosol] + pmet_MDHh_REV [chloroplast] => H+ [chloroplast] + Nicotinamide adenine dinucleotide - reduced [chloroplast] + Oxaloacetate [chloroplast]
   Genes: Q9FNS5

80. malate dehydrogenase (oxaloacetate decarboxylating) (NADP+) (reversible) (No2)
   9.7775e-07 prot_A8IUW1 [cytosol] + pmet_MDHC_nadp_hr_REV [chloroplast] => L-Malate [chloroplast] + Nicotinamide adenine dinucleotide phosphate [chloroplast]
   Genes: A8IUW1

81. malate dehydrogenase (oxaloacetate decarboxylating) (NADP+) (reversible) (No3)
   9.7775e-07 prot_A0A2K3CYM9 [cytosol] + pmet_MDHC_nadp_hr_REV [chloroplast] => L-Malate [chloroplast] + Nicotinamide adenine dinucleotide phosphate [chloroplast]
   Genes: A0A2K3CYM9

82. malate dehydrogenase (oxaloacetate decarboxylating) (NADP+) (reversible) (No4)
   9.7775e-07 prot_A8HYN3 [cytosol] + pmet_MDHC_nadp_hr_REV [chloroplast] => L-Malate [chloroplast] + Nicotinamide adenine dinucleotide phosphate [chloroplast]
   Genes: A8HYN3

83. malate dehydrogenase (oxaloacetate decarboxylating) (NADP+) (reversible) (No5)
   9.7775e-07 prot_A0A2K3CYI4 [cytosol] + pmet_MDHC_nadp_hr_REV [chloroplast] => L-Malate [chloroplast] + Nicotinamide adenine dinucleotide phosphate [chloroplast]
   Genes: A0A2K3CYI4

84. malate dehydrogenase (oxaloacetate decarboxylating) (NADP+) (reversible) (No6)
   9.7775e-07 prot_A8HPY0 [cytosol] + pmet_MDHC_nadp_hr_REV [chloroplast] => L-Malate [chloroplast] + Nicotinamide adenine dinucleotide phosphate [chloroplast]
   Genes: A8HPY0

85. malate dehydrogenase (oxaloacetate decarboxylating) (NADP+) (No2)
   pmet_MDHC_nadp [chloroplast] + 1.7361e-06 prot_A8IUW1 [cytosol] => CO2 [chloroplast] + Nicotinamide adenine dinucleotide phosphate - reduced [chloroplast] + Pyruvate [chloroplast]
   Genes: A8IUW1

86. malate dehydrogenase (oxaloacetate decarboxylating) (NADP+) (No3)
   pmet_MDHC_nadp [chloroplast] + 1.7361e-06 prot_A0A2K3CYM9 [cytosol] => CO2 [chloroplast] + Nicotinamide adenine dinucleotide phosphate - reduced [chloroplast] + Pyruvate [chloroplast]
   Genes: A0A2K3CYM9

87. malate dehydrogenase (oxaloacetate decarboxylating) (NADP+) (No4)
   pmet_MDHC_nadp [chloroplast] + 1.7361e-06 prot_A8HYN3 [cytosol] => CO2 [chloroplast] + Nicotinamide adenine dinucleotide phosphate - reduced [chloroplast] + Pyruvate [chloroplast]
   Genes: A8HYN3

88. malate dehydrogenase (oxaloacetate decarboxylating) (NADP+) (No5)
   pmet_MDHC_nadp [chloroplast] + 1.7361e-06 prot_A0A2K3CYI4 [cytosol] => CO2 [chloroplast] + Nicotinamide adenine dinucleotide phosphate - reduced [chloroplast] + Pyruvate [chloroplast]
   Genes: A0A2K3CYI4

89. malate dehydrogenase (oxaloacetate decarboxylating) (NADP+) (No6)
   pmet_MDHC_nadp [chloroplast] + 1.7361e-06 prot_A8HPY0 [cytosol] => CO2 [chloroplast] + Nicotinamide adenine dinucleotide phosphate - reduced [chloroplast] + Pyruvate [chloroplast]
   Genes: A8HPY0

90. phosphoenolpyruvate carboxylase (arm)
   CO2 + H2O + Phosphoenolpyruvate => pmet_PPC  (cytosol)
   Genes: A0A2K3D8D0 or A0A2K3DX44 or A0A2K3CVJ4

91. phosphoenolpyruvate carboxylase (No1)
   pmet_PPC + 4.0258e-06 prot_A0A2K3D8D0 => H+ + Oxaloacetate + Phosphate  (cytosol)
   Genes: A0A2K3D8D0

92. phosphoenolpyruvate carboxykinase (No1)
   ATP + Oxaloacetate + 7.3099e-06 prot_A8J0N7 => ADP + CO2 + Phosphoenolpyruvate  (cytosol)
   Genes: A8J0N7

93. pyruvate kinase (arm)
   ADP + H+ + Phosphoenolpyruvate => pmet_PYK  (cytosol)
   Genes: A8IVR6 or A0A2K3DPM5 or A0A2K3D9J3 or A0A2K3DST4 or A0A2K3DV78 or A0A2K3E3L1 or A0A2K3E3N8 or A0A2K3E3M1 or A0A2K3E3M5

94. pyruvate kinase (No1)
   pmet_PYK + 2.3501e-07 prot_A8IVR6 => ATP + Pyruvate  (cytosol)
   Genes: A8IVR6

95. pyruvate kinase (No2)
   pmet_PYK + 2.3501e-07 prot_A0A2K3DPM5 => ATP + Pyruvate  (cytosol)
   Genes: A0A2K3DPM5

96. pyruvate kinase (No3)
   pmet_PYK + 2.3501e-07 prot_A0A2K3D9J3 => ATP + Pyruvate  (cytosol)
   Genes: A0A2K3D9J3

97. pyruvate kinase (No4)
   pmet_PYK + 2.3501e-07 prot_A0A2K3DST4 => ATP + Pyruvate  (cytosol)
   Genes: A0A2K3DST4

98. pyruvate kinase (No5)
   pmet_PYK + 2.3501e-07 prot_A0A2K3DV78 => ATP + Pyruvate  (cytosol)
   Genes: A0A2K3DV78

99. pyruvate kinase (No6)
   pmet_PYK + 2.3501e-07 prot_A0A2K3E3L1 => ATP + Pyruvate  (cytosol)
   Genes: A0A2K3E3L1

100. pyruvate kinase (No7)
   pmet_PYK + 2.3501e-07 prot_A0A2K3E3N8 => ATP + Pyruvate  (cytosol)
   Genes: A0A2K3E3N8

101. pyruvate kinase (No8)
   pmet_PYK + 2.3501e-07 prot_A0A2K3E3M1 => ATP + Pyruvate  (cytosol)
   Genes: A0A2K3E3M1

102. pyruvate kinase (No9)
   pmet_PYK + 2.3501e-07 prot_A0A2K3E3M5 => ATP + Pyruvate  (cytosol)
   Genes: A0A2K3E3M5

103. phosphoenolpyruvate carboxylase (No2)
   pmet_PPC + 4.0258e-06 prot_A0A2K3DX44 => H+ + Oxaloacetate + Phosphate  (cytosol)
   Genes: A0A2K3DX44

104. phosphoenolpyruvate carboxylase (No3)
   pmet_PPC + 4.0258e-06 prot_A0A2K3CVJ4 => H+ + Oxaloacetate + Phosphate  (cytosol)
   Genes: A0A2K3CVJ4

105. aspartate aminotransferase, mitochondrial (arm)
   2-Oxoglutarate + L-Aspartate => pmet_ASPATm  (mitochondria)
   Genes: A8I263 or A8J129 or A0A2K3DMH6 or A0A2K3E3U1

106. aspartate aminotransferase, mitochondrial (No1)
   1.2801e-06 prot_A8I263 [cytosol] + pmet_ASPATm [mitochondria] => L-Glutamate [mitochondria] + Oxaloacetate [mitochondria]
   Genes: A8I263

107. aspartate aminotransferase, mitochondrial (reversible) (arm)
   L-Glutamate + Oxaloacetate => pmet_ASPATm_REV  (mitochondria)
   Genes: A8I263 or A8J129 or A0A2K3DMH6 or A0A2K3E3U1

108. aspartate aminotransferase, mitochondrial (reversible) (No1)
   4.8393e-07 prot_A8I263 [cytosol] + pmet_ASPATm_REV [mitochondria] => 2-Oxoglutarate [mitochondria] + L-Aspartate [mitochondria]
   Genes: A8I263

109. aspartate aminotransferase, mitochondrial (reversible) (No2)
   4.8393e-07 prot_A8J129 [cytosol] + pmet_ASPATm_REV [mitochondria] => 2-Oxoglutarate [mitochondria] + L-Aspartate [mitochondria]
   Genes: A8J129

110. aspartate aminotransferase, mitochondrial (reversible) (No3)
   4.8393e-07 prot_A0A2K3DMH6 [cytosol] + pmet_ASPATm_REV [mitochondria] => 2-Oxoglutarate [mitochondria] + L-Aspartate [mitochondria]
   Genes: A0A2K3DMH6

111. aspartate aminotransferase, mitochondrial (reversible) (No4)
   4.8393e-07 prot_A0A2K3E3U1 [cytosol] + pmet_ASPATm_REV [mitochondria] => 2-Oxoglutarate [mitochondria] + L-Aspartate [mitochondria]
   Genes: A0A2K3E3U1

112. malate dehydrogenase, mitochondrial (No1)
   H+ [mitochondria] + Nicotinamide adenine dinucleotide - reduced [mitochondria] + Oxaloacetate [mitochondria] + 6.101e-08 prot_A0A2K3E3Q0 [cytosol] => L-Malate [mitochondria] + Nicotinamide adenine dinucleotide [mitochondria]
   Genes: A0A2K3E3Q0

113. malate dehydrogenase, mitochondrial (reversible) (No1)
   L-Malate [mitochondria] + Nicotinamide adenine dinucleotide [mitochondria] + 3.6216e-06 prot_A0A2K3E3Q0 [cytosol] => H+ [mitochondria] + Nicotinamide adenine dinucleotide - reduced [mitochondria] + Oxaloacetate [mitochondria]
   Genes: A0A2K3E3Q0

114. phosphoenolpyruvate carboxykinase, mitochondria (No1)
   ATP [mitochondria] + Oxaloacetate [mitochondria] + 7.3099e-06 prot_A8J0N7 [cytosol] => ADP [mitochondria] + CO2 [mitochondria] + Phosphoenolpyruvate [mitochondria]
   Genes: A8J0N7

115. pyruvate kinase, mitochondrial (arm)
   ADP + H+ + Phosphoenolpyruvate => pmet_PYKm  (mitochondria)
   Genes: A8IVR6 or A0A2K3D9J3 or A0A2K3DST4 or A0A2K3DV78 or A0A2K3E3L1 or A0A2K3E3N8 or A0A2K3E3M1 or A0A2K3E3M5

116. pyruvate kinase, mitochondrial (No1)
   2.3501e-07 prot_A8IVR6 [cytosol] + pmet_PYKm [mitochondria] => ATP [mitochondria] + Pyruvate [mitochondria]
   Genes: A8IVR6

117. pyruvate kinase, mitochondrial (No2)
   2.3501e-07 prot_A0A2K3D9J3 [cytosol] + pmet_PYKm [mitochondria] => ATP [mitochondria] + Pyruvate [mitochondria]
   Genes: A0A2K3D9J3

118. pyruvate kinase, mitochondrial (No3)
   2.3501e-07 prot_A0A2K3DST4 [cytosol] + pmet_PYKm [mitochondria] => ATP [mitochondria] + Pyruvate [mitochondria]
   Genes: A0A2K3DST4

119. pyruvate kinase, mitochondrial (No4)
   2.3501e-07 prot_A0A2K3DV78 [cytosol] + pmet_PYKm [mitochondria] => ATP [mitochondria] + Pyruvate [mitochondria]
   Genes: A0A2K3DV78

120. pyruvate kinase, mitochondrial (No5)
   2.3501e-07 prot_A0A2K3E3L1 [cytosol] + pmet_PYKm [mitochondria] => ATP [mitochondria] + Pyruvate [mitochondria]
   Genes: A0A2K3E3L1

121. pyruvate kinase, mitochondrial (No6)
   2.3501e-07 prot_A0A2K3E3N8 [cytosol] + pmet_PYKm [mitochondria] => ATP [mitochondria] + Pyruvate [mitochondria]
   Genes: A0A2K3E3N8

122. pyruvate kinase, mitochondrial (No7)
   2.3501e-07 prot_A0A2K3E3M1 [cytosol] + pmet_PYKm [mitochondria] => ATP [mitochondria] + Pyruvate [mitochondria]
   Genes: A0A2K3E3M1

123. pyruvate kinase, mitochondrial (No8)
   2.3501e-07 prot_A0A2K3E3M5 [cytosol] + pmet_PYKm [mitochondria] => ATP [mitochondria] + Pyruvate [mitochondria]
   Genes: A0A2K3E3M5

124. aspartate aminotransferase, mitochondrial (No2)
   1.2801e-06 prot_A8J129 [cytosol] + pmet_ASPATm [mitochondria] => L-Glutamate [mitochondria] + Oxaloacetate [mitochondria]
   Genes: A8J129

125. aspartate aminotransferase, mitochondrial (No3)
   pmet_ASPATm [mitochondria] + 1.2801e-06 prot_A0A2K3DMH6 [cytosol] => L-Glutamate [mitochondria] + Oxaloacetate [mitochondria]
   Genes: A0A2K3DMH6

126. aspartate aminotransferase, mitochondrial (No4)
   1.2801e-06 prot_A0A2K3E3U1 [cytosol] + pmet_ASPATm [mitochondria] => L-Glutamate [mitochondria] + Oxaloacetate [mitochondria]
   Genes: A0A2K3E3U1

127. phosphoglycerate kinase (No1)
   3-Phospho-D-glycerate + ATP + 3.2795e-06 prot_A0A2K3DLJ9 => 3-Phospho-D-glyceroyl phosphate + ADP  (cytosol)
   Genes: A0A2K3DLJ9

128. phosphoglycerate kinase (reversible) (No1)
   3-Phospho-D-glyceroyl phosphate + ADP + 1.055e-07 prot_A0A2K3DLJ9 => 3-Phospho-D-glycerate + ATP  (cytosol)
   Genes: A0A2K3DLJ9

129. D-Ribulose-5-Phosphate 3-Epimerase (No1)
   D-Ribulose 5-phosphate + 3.9124e-08 prot_A0A2K3E3B4 => D-Xylulose 5-phosphate  (cytosol)
   Genes: A0A2K3E3B4

130. D-Ribulose-5-Phosphate 3-Epimerase (reversible) (No1)
   D-Xylulose 5-phosphate + 2.1368e-07 prot_A0A2K3E3B4 => D-Ribulose 5-phosphate  (cytosol)
   Genes: A0A2K3E3B4

131. malate dehydrogenase, flagellar (No1)
   H+ [flagellum] + Nicotinamide adenine dinucleotide - reduced [flagellum] + Oxaloacetate [flagellum] + 6.101e-08 prot_A0A2K3D1P1 [cytosol] => L-Malate [flagellum] + Nicotinamide adenine dinucleotide [flagellum]
   Genes: A0A2K3D1P1

132. malate dehydrogenase, flagellar (reversible) (No1)
   L-Malate [flagellum] + Nicotinamide adenine dinucleotide [flagellum] + 3.6216e-06 prot_A0A2K3D1P1 [cytosol] => H+ [flagellum] + Nicotinamide adenine dinucleotide - reduced [flagellum] + Oxaloacetate [flagellum]
   Genes: A0A2K3D1P1

133. malate dehydrogenase (NAD) (No1)
   H+ [glyoxysome] + Nicotinamide adenine dinucleotide - reduced [glyoxysome] + Oxaloacetate [glyoxysome] + 6.101e-08 prot_A8ICG9 [cytosol] => L-Malate [glyoxysome] + Nicotinamide adenine dinucleotide [glyoxysome]
   Genes: A8ICG9

134. malate dehydrogenase (NAD) (reversible) (No1)
   L-Malate [glyoxysome] + Nicotinamide adenine dinucleotide [glyoxysome] + 3.6216e-06 prot_A8ICG9 [cytosol] => H+ [glyoxysome] + Nicotinamide adenine dinucleotide - reduced [glyoxysome] + Oxaloacetate [glyoxysome]
   Genes: A8ICG9